A KEGG organism pathway
Organism: Wolbachia endosymbiont of Drosophila pseudotakahashii (Prokaryotes > Bacteria > Alphaproteobacteria > Wolbachia)
Genes are placed on KEGG's reference pathway by orthology. The organism may not use every step.

Reactions:
  [Dihydrolipoyllysine-residue succinyltransferase] S-glutaryldihydrolipoyllysine => Glutaryl-CoA. Glutaryl-CoA + Enzyme N6-(dihydrolipoyl)lysine <=> CoA + [Dihydrolipoyllysine-residue succinyltransferase] S-glutaryldihydrolipoyllysine (R02571, EC 2.3.1.61). Catalysed by 2-oxoglutarate dehydrogenase E2 component (dihydrolipoamide succinyltransferase): odhB (ONI09_05135).
  Enzyme N6-(dihydrolipoyl)lysine => Enzyme N6-(lipoyl)lysine. Enzyme N6-(dihydrolipoyl)lysine + NAD+ <=> Enzyme N6-(lipoyl)lysine + NADH + H+ (R07618, EC 1.8.1.4). Catalysed by dihydrolipoyl dehydrogenase: lpdA (ONI09_04535), lpdA (ONI09_02470).

Name of this pathway: Lysine degradation - Wolbachia endosymbiont of Drosophila pseudotakahashii
KEGG pathway wev00310
Class: Metabolism > Amino acid metabolism
